AGORA2 Escherichia coli P0298942 11: Sulfur metabolism
Organism: Escherichia coli P0298942 11
7 reactions and 9 genes.

1. Sulfate adenyltransferase, EC 2.7.7.4
   ATP + GTP + Water + sulfate → 5-adenylyl sulfate(2-) + GDP + hydrogenphosphate + Diphosphate  (cytosol)
   Genes: ECP029894211_RS08815 and ECP029894211_RS08810
   MetaNetX MNXR69878

2. Taurine dioxygenase, EC 1.14.11.17
   2-Oxoglutarate + O2 + Taurine → Aminoacetaldehyde + Carbon dioxide + proton + Sulfite + Succinate  (cytosol)
   Genes: ECP029894211_RS20555
   MetaNetX MNXR69939

3. sulfite reductase (NADPH2), EC 1.8.1.2
   5 proton + 3 Nicotinamide adenine dinucleotide phosphate - reduced + Sulfite → 3 Water + Hydrogen sulfide + 3 Nicotinamide adenine dinucleotide phosphate  (cytosol)
   Genes: 1116148.3.3289_14.peg or 1116148.3.3290_15.peg

4. Thiosulfate Sulfurtransferase, EC 2.8.1.1
   hydrogen cyanide + thiosulfate(2-) ⇌ proton + Sulfite + thiocyanate  (cytosol)
   Genes: ECP029894211_RS05095
   MetaNetX MNXR68599

5. FMN-dependent monooxygenase taurine
   Reduced FMN + O2 + Taurine → Aminoacetaldehyde + FMN + Water + proton + Sulfite  (cytosol)
   Genes: ECP029894211_RS17395
   MetaNetX MNXR82821

6. AMP,sulfite:thioredoxin-disulfide oxidoreductase(adenosine-5-phosphosulfate-forming), EC 1.8.4.10
   Water + Phosphoadenosine phosphosulfate + Reduced thioredoxin → AMP + 2 proton + hydrogenphosphate + Sulfite + Oxidized thioredoxin  (cytosol)
   Genes: ECP029894211_RS08800 and unknown gene
   MetaNetX MNXR81713

7. Thioredoxin reductase (EC 1.8.1.9)
   proton + Nicotinamide adenine dinucleotide phosphate - reduced + Oxidized thioredoxin ⇌ Nicotinamide adenine dinucleotide phosphate + Reduced thioredoxin  (cytosol)
   Genes: ECP029894211_RS17635
   MetaNetX MNXR84310

Genes: ECP029894211_RS08800, ECP029894211_RS08815, ECP029894211_RS08810, 1116148.3.3289_14.peg, 1116148.3.3290_15.peg, ECP029894211_RS20555, ECP029894211_RS17395, ECP029894211_RS05095, ECP029894211_RS17635